Model_iJN678 (Doeme/ISB18): Phenylalanine tyrosine and tryptophan biosynthesis
Organism: Synechocystis sp. PCC 6803
27 reactions and 34 genes.

1. 3,4-Dihydroxyphenylethyleneglycol NAD+ oxidoreductase, EC 1.1.1.1
   H+ + 3,4-Dihydroxymandelaldehyde + Nicotinamide adenine dinucleotide - reduced ⇌ 3,4-Dihydroxyphenylethyleneglycol + Nicotinamide adenine dinucleotide  (cytosol)
   Genes: sll0990

2. Aldehyde dehydrogenase (indole-3-acetaldehyde, NAD), EC 1.2.1.3
   Nicotinamide adenine dinucleotide + H2O + Indole-3-acetaldehyde → 2 H+ + Nicotinamide adenine dinucleotide - reduced + Indole-3-acetate  (cytosol)
   Genes: slr0091

3. Amidase, EC 3.5.1.4
   H2O + 2-Phenylacetamide → Ammonium + Phenylacetic acid  (cytosol)
   Genes: sll0828

4. Amidase, EC 3.5.1.4
   H2O + Indole-3-acetamide → Ammonium + Indole-3-acetate  (cytosol)
   Genes: sll0828

5. Catalase, EC 1.11.1.6
   2 Hydrogen peroxide → O2 + 2 H2O  (cytosol)
   Genes: sll1987

6. 3-deoxy-D-arabino-heptulosonate 7-phosphate synthetase, EC 4.1.2.15
   H2O + D-Erythrose 4-phosphate + Phosphoenolpyruvate → Phosphate + 2-Dehydro-3-deoxy-D-arabino-heptonate 7-phosphate  (cytosol)
   Genes: sll0934

7. 3-dehydroquinate synthase, EC 4.2.3.4
   2-Dehydro-3-deoxy-D-arabino-heptonate 7-phosphate → Phosphate + 3-Dehydroquinate  (cytosol)
   Genes: slr2130

8. 3-dehydroquinate dehydratase, irreversible, EC 4.2.1.10
   3-Dehydroquinate → H2O + 3-Dehydroshikimate  (cytosol)
   Genes: sll1112 or slr0752

9. SHK3D, EC 1.1.1.25
   H+ + Nicotinamide adenine dinucleotide phosphate - reduced + 3-Dehydroshikimate → Nicotinamide adenine dinucleotide phosphate + Shikimate  (cytosol)
   Genes: slr1559

10. Shikimate kinase, EC 2.7.1.71
   ATP + Shikimate → ADP + H+ + Shikimate 5-phosphate  (cytosol)
   Genes: sll1669

11. PSCVTi, EC 2.5.1.19
   Phosphoenolpyruvate + Shikimate 5-phosphate → Phosphate + 5-O-(1-Carboxyvinyl)-3-phosphoshikimate  (cytosol)
   Genes: slr0444

12. Chorismate synthase, EC 4.2.3.5
   5-O-(1-Carboxyvinyl)-3-phosphoshikimate → Phosphate + chorismate  (cytosol)
   Genes: sll1747

13. Anthranilate synthase, EC 4.1.3.27
   L-Glutamine + chorismate → H+ + L-Glutamate + Pyruvate + Anthranilate  (cytosol)
   Genes: (slr0738 or slr1979) and slr0055

14. Anthranilate phosphoribosyltransferase, EC 2.4.2.18
   5-Phospho-alpha-D-ribose 1-diphosphate + Anthranilate → Diphosphate + N-(5-Phospho-D-ribosyl)anthranilate  (cytosol)
   Genes: slr1867

15. Phosphoribosylanthranilate isomerase (irreversible), EC 5.3.1.24
   N-(5-Phospho-D-ribosyl)anthranilate → 1-(2-Carboxyphenylamino)-1-deoxy-D-ribulose 5-phosphate  (cytosol)
   Genes: sll0356

16. Indole-3-glycerol-phosphate synthase, EC 4.1.1.48
   H+ + 1-(2-Carboxyphenylamino)-1-deoxy-D-ribulose 5-phosphate → CO2 + H2O + C'-(3-Indolyl)-glycerol 3-phosphate  (cytosol)
   Genes: slr0546

17. Tryptophan synthase (indoleglycerol phosphate), EC 4.2.1.20
   L-Serine + C'-(3-Indolyl)-glycerol 3-phosphate → H2O + Glyceraldehyde 3-phosphate + L-Tryptophan  (cytosol)
   Genes: slr0966 and slr0543

18. Tryptophanyl-tRNA synthetase, EC 6.1.1.2
   ATP + L-Tryptophan + tRNA(Trp) → Diphosphate + AMP + L-Tryptophanyl-tRNA(Trp)  (cytosol)
   Genes: slr1884

19. Phenylalanine transaminase, EC 2.6.1.58
   2-Oxoglutarate + L-Phenylalanine ⇌ L-Glutamate + Phenylpyruvate  (cytosol)
   Genes: (sll0402) or (sll0480) or (slr0036) or (sll1713) or (sll1958)

20. Tyrosine transaminase, EC 2.6.1.5
   2-Oxoglutarate + L-Tyrosine ⇌ 3-(4-Hydroxyphenyl)pyruvate + L-Glutamate  (cytosol)
   Genes: (sll0402) or (sll0480) or (slr0036) or (sll1713) or (sll1958)

21. 4 Hydroxyphenylpyruvateoxygen oxidoreductase, EC 1.13.11.27
   3-(4-Hydroxyphenyl)pyruvate + O2 → CO2 + Homogentisate  (cytosol)
   Genes: slr0090

22. Phenylpyruvate:oxygen oxidoreductase (hydroxylating,decarboxylating), EC 1.13.11.27
   O2 + Phenylpyruvate → CO2 + 2-Hydroxyphenylacetate  (cytosol)
   Genes: slr0090

23. Chorismate mutase, EC 5.4.99.5
   chorismate → Prephenate  (cytosol)
   Genes: sll0109

24. Prephenate dehydrogenase, EC 1.3.1.12
   Nicotinamide adenine dinucleotide + Prephenate → Nicotinamide adenine dinucleotide - reduced + 3-(4-Hydroxyphenyl)pyruvate + CO2  (cytosol)
   Genes: slr2081

25. Prephenate dehydratase, EC 4.2.1.51
   H+ + Prephenate → CO2 + H2O + Phenylpyruvate  (cytosol)
   Genes: sll1662

26. Phenylalanyl-tRNA synthetase, EC 6.1.1.20
   ATP + L-Phenylalanine + tRNA(Phe) ⇌ Diphosphate + AMP + L-Phenylalanyl-tRNA(Phe)  (cytosol)
   Genes: sll0454 and sll1553

27. Tyrosyl-tRNA synthetase, EC 6.1.1.1
   ATP + L-Tyrosine + tRNA(Tyr) → Diphosphate + AMP + L-Tyrosyl-tRNA(Tyr)  (cytosol)
   Genes: (slr1031) or (ssr1720)